Fatty acid biosynthesis in [Clostridium] sp. CAG:921 (metagenomic species pangenome msp_1257)
Subsystem of Gut microbiome atlas model msp_1257, a genome-scale metabolic model of [Clostridium] sp. CAG:921 (metagenomic species pangenome msp_1257). It holds 10 reactions.
The model file names no subsystems; reactions are grouped by the subsystem or pathway that their identifiers have in BiGG, VMH, KEGG or MetaCyc, so a group may be only a fragment of its pathway.

1. Acetyl-CoA:carbon-dioxide ligase (ADP-forming), EC 6.4.1.2
   ATP + Acetyl-CoA + H2CO3 ⇌ ADP + Phosphate + H+ + Malonyl-CoA  (cytosol)

2. Palmitate:CoA ligase (AMP-forming), EC 6.2.1.3
   ATP + CoA + H+ + Palmitate → PPi + AMP + Palmitoyl-CoA  (cytosol)

3. (3R)-3-Hydroxypalmitoyl-[acyl-carrier-protein]:NADP+ oxidoreductase, EC 1.1.1.100, 2.3.1.85, 2.3.1.86
   NADPH + H+ + 3-oxohexadecanoyl-acp → NADP + R-3-hydroxypalmitoyl-acyl-carrierprotein-  (cytosol)

4. (3R)-3-Hydroxyhexanoyl-[acyl-carrier-protein]:NADP+ oxidoreductase, EC 1.1.1.100, 2.3.1.85, 2.3.1.86
   NADPH + H+ + 3-Oxohexanoyl-[acp] → NADP + D-3-Hydroxyhexanoyl-[acp]  (cytosol)

5. (3R)-3-Hydroxydecanoyl-[acyl-carrier-protein]:NADP+ oxidoreductase, EC 1.1.1.100, 2.3.1.85, 2.3.1.86
   NADPH + H+ + 3-oxodecanoyl-acp → NADP + (R)-3-Hydroxydecanoyl-[acyl-carrier protein]  (cytosol)

6. (3R)-3-Hydroxybutanoyl-[acyl-carrier protein]:NADP+ oxidoreductase, EC 1.1.1.100, 2.3.1.85, 2.3.1.86
   NADP + (R)-3-Hydroxybutanoyl-[acyl-carrier protein] ⇌ NADPH + H+ + Acetoacetyl-ACP  (cytosol)

7. (3R)-3-Hydroxydodecanoyl-[acyl-carrier-protein]:NADP+ oxidoreductase, EC 1.1.1.100, 2.3.1.85, 2.3.1.86
   NADPH + H+ + 3-oxododecanoyl-acp → NADP + D-3-Hydroxydodecanoyl-[acp]  (cytosol)

8. (3R)-3-Hydroxyoctanoyl-[acyl-carrier-protein]:NADP+ oxidoreductase, EC 1.1.1.100, 2.3.1.85, 2.3.1.86
   NADPH + H+ + 3-oxooctanoyl-acp → NADP + (R)-3-Hydroxyoctanoyl-[acyl-carrier protein]  (cytosol)

9. (3R)-3-Hydroxytetradecanoyl-[acyl-carrier-protein]:NADP+, EC 1.1.1.100, 2.3.1.85, 2.3.1.86
   NADPH + H+ + 3-oxotetradecanoyl-acp → NADP + HMA  (cytosol)

10. 3oxoacyl-acp reductase (c18:0), EC 1.1.1.100
   NADPH + H+ + 3-Oxostearoyl-[acp] → NADP + 3-Hydroxystearoyl-[acp]  (cytosol)